No description (dengxiao01/model_contorl): Cell Envelope Biosynthesis
Organism: Bradyrhizobium diazoefficiens USDA 110
9 reactions and 10 genes.
The model file names no subsystems; reactions are grouped by the subsystem or pathway that their identifiers have in BiGG, VMH, KEGG or MetaCyc, so a group may be only a fragment of its pathway.

reaction | equation | compartment | EC | gene rule | PMID
mnxr144996 | alpha-D-glucosamine 6-phosphate + L-glutamate <=> beta-D-fructose 6-phosphate + L-glutamine | generic compartment 1 | 2.6.1.16 | glmS;bll4607 or nodM;blr1632 | -
mnxr152000 | L-alanine + UDP-N-acetyl-alpha-D-muramate + ATP <=> H(+) + ADP + UDP-N-acetyl-alpha-D-muramoyl-L-alanine + phosphate | generic compartment 1 | 6.3.2.8 | murC;bll6601 | -
mnxr152004 | UDP-N-acetyl-alpha-D-muramate + NADP(+) <=> H(+) + UDP-N-acetyl-3-O-(1-carboxyvinyl)-alpha-D-glucosamine + NADPH | generic compartment 1 | 1.1.1.158, 1.3.1.98 | murB;bll6600 | -
mnxr146653 | UDP-N-acetyl-alpha-D-glucosamine + phosphoenolpyruvate <=> UDP-N-acetyl-3-O-(1-carboxyvinyl)-alpha-D-glucosamine + phosphate | generic compartment 1 | 2.5.1.7 | murA;bll0822 | -
mnxr188639 | alpha-D-glucosamine 6-phosphate <=> alpha-D-glucosamine 1-phosphate | generic compartment 1 | 5.4.2.10 | glmM;bll7408 | -
mnxr109490 | acetyl-CoA + alpha-D-glucosamine 1-phosphate <=> N-acetyl-alpha-D-glucosamine 1-phosphate + H(+) + CoA | generic compartment 1 | 2.3.1.157, 2.3.1.4 | glmU;bll4608 | -
mnxr106519 | UTP + N-acetyl-alpha-D-glucosamine 1-phosphate + H(+) <=> UDP-N-acetyl-alpha-D-glucosamine + diphosphate | generic compartment 1 | 2.7.7.23 | glmU;bll4608 | -
mnxr190644 | D-alanyl-D-alanine + H(+) + ADP + phosphate <=> 2 D-alanine + ATP | generic compartment 1 | 6.3.2.4 | ddlA;blr6438 or ddlA;ddlB;blr3405 | -
mnxr97968 | ethanolamine <=> NH4(+) + acetaldehyde | generic compartment 1 | 4.3.1.7 | eutC;blr2996 | -

Genes: glmU;bll4608, glmS;bll4607, nodM;blr1632, murA;bll0822, murC;bll6601, murB;bll6600, glmM;bll7408, ddlA;blr6438, ddlA;ddlB;blr3405, eutC;blr2996